# Two-component system - Microbacterium sp. 1.5R
KEGG pathway micr02020
Organism: Microbacterium sp. 1.5R (Prokaryotes > Bacteria > Actinomycetota > Microbacterium)
Derived from the reference map by orthology, which does not show that the pathway is active here.
Class: Environmental Information Processing > Signal transduction

## Interactions and regulation (reference wiring, genes placed by orthology)
  Key: -> activation, -| inhibition, => induced expression, =| repressed expression, --- binding, -+- dissociation, ..> indirect effect, -/- lost interaction, ... state change.
  Orthophosphate is linked to BMW26_12365 [senX3] (relation type not given)
  BMW26_12365 [senX3] -> BMW26_12360 [regX3] (phosphorylation)
  BMW26_12360 [regX3] => BMW26_12415 [pstS]; BMW26_12365 [senX3]
  Potassium cation -> BMW26_01650 [kdpD]
  BMW26_01650 [kdpD] -> BMW26_01645 [kdpE] (phosphorylation)
  BMW26_01645 [kdpE] => BMW26_01665 [kdpA]; BMW26_01660 [kdpB]; BMW26_01655 [kdpC]
  BMW26_03315 [desK] -> BMW26_03320 [desR] (phosphorylation)
  BMW26_06175 [mtrB] -> BMW26_06170 [mtrA] (phosphorylation)
  BMW26_06170 [mtrA] => BMW26_00005 [dnaA]
  BMW26_01495 [vanSAc] -> BMW26_01500 [vanRAc] (phosphorylation)
  BMW26_01500 [vanRAc] => BMW26_06340 [vanJ]; BMW26_01505 [vanY]/BMW26_02245 [vanY]

## Genes
  BMW26_12365: two-component sensor histidine kinase [K07768; EC 2.7.13.3]
  BMW26_12360: DNA-binding response regulator [K07776]
  BMW26_12415: phosphate ABC transporter substrate-binding protein PstS [K02040]
  BMW26_09390: flagellin [K02406]
  BMW26_09225: hypothetical protein [K02405]
  BMW26_09395: hypothetical protein [K02405]
  BMW26_09305: motility protein A [K02556]
  BMW26_01650: histidine kinase [K07646; EC 2.7.13.3]
  BMW26_01645: DNA-binding response regulator [K07667]
  BMW26_01665: potassium-transporting ATPase subunit A [K01546]
  BMW26_01660: potassium-transporting ATPase subunit B [K01547; EC 7.2.2.6]
  BMW26_01655: potassium-transporting ATPase subunit C [K01548]
  BMW26_16210: hypothetical protein [K07793]
  BMW26_16220: hypothetical protein [K07795]
  BMW26_09785: heme A synthase [K02259; EC 1.17.99.9]
  BMW26_05865: serine protease [K08372; EC 3.4.21.-]
  BMW26_06175: two-component sensor histidine kinase [K07654; EC 2.7.13.3]
  BMW26_06170: DNA-binding response regulator [K07670]
  BMW26_00005: chromosomal replication initiation protein DnaA [K02313]
  BMW26_13400: hypothetical protein [K14205; EC 2.3.2.3]
  BMW26_01495: two-component sensor histidine kinase [K18351; EC 2.7.13.3]
  BMW26_01500: DNA-binding response regulator [K18352]
  BMW26_01505: hypothetical protein [K07260; EC 3.4.17.14]
  BMW26_02245: peptidase M15 [K07260; EC 3.4.17.14]
  BMW26_06340: hypothetical protein [K18353]
  BMW26_08265: CoA ester lyase [K01644; EC 4.1.3.34]
  BMW26_00760: hypothetical protein [K07792]
  BMW26_09255: carbon storage regulator [K03563]
  BMW26_03315: sensor histidine kinase [K07778; EC 2.7.13.3]
  BMW26_03320: DNA-binding response regulator [K07693]
  BMW26_12545: pilus assembly protein CpaF [K02283; EC 7.4.2.8]
  BMW26_12540: pilus assembly protein TadB [K12510]
  BMW26_09115: type I glutamate--ammonia ligase [K01915; EC 6.3.1.2]
  BMW26_09145: type I glutamate--ammonia ligase [K01915; EC 6.3.1.2]
  BMW26_15170: glutamine synthetase [K01915; EC 6.3.1.2]
  BMW26_07320: acetyl-CoA acetyltransferase [K00626; EC 2.3.1.9]
  BMW26_14585: acetyl-CoA acetyltransferase [K00626; EC 2.3.1.9]
  BMW26_07085: C4-dicarboxylate transporter DctA [K11103]
  BMW26_05620: glutaminase [K01425; EC 3.5.1.2]
  BMW26_14650: cytochrome ubiquinol oxidase subunit I [K00425; EC 7.1.1.7]
  BMW26_14645: cytochrome d ubiquinol oxidase subunit II [K00426; EC 7.1.1.7]
  BMW26_02605: hypothetical protein [K25307; EC 3.1.3.48]
  BMW26_16815: protein tyrosine phosphatase [K25307; EC 3.1.3.48]
